Methylobacterium_SEED_model (roschlec/phdproject): Arginine and proline metabolism
Organism: Methylobacterium radiotolerans
27 reactions and 36 genes.
The model file names no subsystems; reactions are grouped by the subsystem or pathway that their identifiers have in BiGG, VMH, KEGG or MetaCyc, so a group may be only a fragment of its pathway.

1. Creatinine iminohydrolase, EC 3.5.4.1, 3.5.4.21
   H2O + H+ + Creatinine <-> NH3 + N-Methylhydantoin  (cytosol_0)
   Genes: fig|6666666.295457.peg.2701

2. 1-Pyrroline-4-hydroxy-2-carboxylate aminohydrolase (decyclizing), EC 3.5.4.22
   NH3 + 2,5-Dioxopentanoate -> H2O + H+ + 1-Pyrroline-4-hydroxy-2-carboxylate  (cytosol_0)
   Genes: fig|6666666.295457.peg.1935 or fig|6666666.295457.peg.3897

3. gamma-glutamyl-gamma aminobutyric acid dehydrogenase, EC 1.2.1.-
   H2O + NADP + gamma-glutamyl-gamma-butyraldehyde -> NADPH + 2 H+ + gamma-Glutamyl-GABA  (cytosol_0)
   Genes: fig|6666666.295457.peg.122

4. N2-Acetyl-L-ornithine:2-oxoglutarate aminotransferase, EC 2.6.1.11
   2-Oxoglutarate + N-Acetylornithine <-> L-Glutamate + 2-Acetamido-5-oxopentanoate  (cytosol_0)
   Genes: fig|6666666.295457.peg.2280

5. ATP:L-glutamate 5-phosphotransferase, EC 2.7.2.11
   ATP + L-Glutamate <-> ADP + L-Glutamyl 5-phosphate  (cytosol_0)
   Genes: fig|6666666.295457.peg.104

6. L glutamate 5 semialdehyde NADP plus 5 oxidoreductase phosphorylating, EC 1.2.1.41
   NADPH + H+ + L-Glutamyl 5-phosphate -> NADP + Phosphate + L-Glutamate5-semialdehyde  (cytosol_0)
   Genes: fig|6666666.295457.peg.103

7. L-glutamate 5-semialdehyde dehydratase (spontaneous)
   L-Glutamate5-semialdehyde -> H2O + H+ + 1-Pyrroline-5-carboxylate  (cytosol_0)
   Genes: unknown gene

8. L-Proline:NADP+ 5-oxidoreductase, EC 1.5.1.2
   NADP + L-Proline <-> NADPH + 2 H+ + 1-Pyrroline-5-carboxylate  (cytosol_0)
   Genes: fig|6666666.295457.peg.4842

9. L-Proline:NAD+ 5-oxidoreductase, EC 1.5.1.2
   NAD + L-Proline <-> NADH + 2 H+ + 1-Pyrroline-5-carboxylate  (cytosol_0)
   Genes: fig|6666666.295457.peg.4842

10. L-Glutamate 5-semialdehyde:NAD+ oxidoreductase, EC 1.2.1.88, 1.5.1.12
   H2O + NAD + L-Glutamate5-semialdehyde -> NADH + L-Glutamate + 2 H+  (cytosol_0)
   Genes: fig|6666666.295457.peg.2999

11. Acetyl-CoA:L-glutamate N-acetyltransferase, EC 2.3.1.1
   Acetyl-CoA + L-Glutamate -> CoA + H+ + N-Acetyl-L-glutamate  (cytosol_0)
   Genes: fig|6666666.295457.peg.4838 or fig|6666666.295457.peg.1713

12. N2-Acetyl-L-ornithine:L-glutamate N-acetyltransferase, EC 2.3.1.35
   L-Glutamate + N-Acetylornithine <-> Ornithine + N-Acetyl-L-glutamate  (cytosol_0)
   Genes: fig|6666666.295457.peg.4838

13. L ornithine carboxy lyase putrescine forming, EC 4.1.1.17
   Ornithine + H+ -> CO2 + Putrescine  (cytosol_0)
   Genes: fig|6666666.295457.peg.4317 or fig|6666666.295457.peg.3975

14. L ornithine ammonia lyase cyclizing L proline forming, EC 4.3.1.12
   Ornithine -> NH3 + L-Proline  (cytosol_0)
   Genes: fig|6666666.295457.peg.1505

15. N2-Acetyl-L-ornithine amidohydrolase, EC 3.5.1.14, 3.5.1.16
   H2O + N-Acetylornithine <-> Acetate + Ornithine  (cytosol_0)
   Genes: (fig|6666666.295457.peg.1068 or fig|6666666.295457.peg.1514 or fig|6666666.295457.peg.2396 or fig|6666666.295457.peg.2275) or fig|6666666.295457.peg.3467

16. L Arginine 4 aminobutanoate amidinotransferase, EC 2.1.4.1
   L-Arginine + GABA <-> Ornithine + 4-Guanidinobutanoate  (cytosol_0)
   Genes: fig|6666666.295457.peg.2268

17. Carbamoyl-phosphate:L-ornithine carbamoyltransferase, EC 2.1.3.3
   Ornithine + Carbamoylphosphate -> Phosphate + H+ + Citrulline  (cytosol_0)
   Genes: fig|6666666.295457.peg.2279

18. 4-Guanidinobutanoate amidinohydrolase, EC 3.5.3.7
   H2O + 4-Guanidinobutanoate <-> Urea + GABA  (cytosol_0)
   Genes: fig|6666666.295457.peg.4722

19. ATP:N-acetyl-L-glutamate 5-phosphotransferase, EC 2.7.2.8
   ATP + N-Acetyl-L-glutamate <-> ADP + n-acetylglutamyl-phosphate  (cytosol_0)
   Genes: fig|6666666.295457.peg.944 or fig|6666666.295457.peg.944

20. N acetyl L glutamate 5 semialdehyde NADP plus 5 oxidoreductase phosphrylating, EC 1.2.1.38
   NADPH + H+ + n-acetylglutamyl-phosphate -> NADP + Phosphate + 2-Acetamido-5-oxopentanoate  (cytosol_0)
   Genes: fig|6666666.295457.peg.1159

21. 4-Guanidinobutanamide amidohydrolase, EC 3.5.1.4
   H2O + 4-Guanidinobutanamide -> NH3 + 4-Guanidinobutanoate  (cytosol_0)
   Genes: fig|6666666.295457.peg.4334 or fig|6666666.295457.peg.5382

22. L-Arginine amidinohydrolase, EC 3.5.3.1
   H2O + L-Arginine -> Ornithine + Urea  (cytosol_0)
   Genes: fig|6666666.295457.peg.2434

23. carbamoyl-phosphate:N2-acetyl-L-ornithine carbamoyltransferase, EC 2.1.3.9
   Carbamoylphosphate + N-Acetylornithine -> Phosphate + H+ + N-Acetyl-L-citrulline  (cytosol_0)
   Genes: fig|6666666.295457.peg.2267

24. 4-Aminobutyraldehyde:NAD+ oxidoreductase, EC 1.2.1.3
   H2O + NADP + 4-Aminobutanal -> NADPH + 2 H+ + GABA  (cytosol_0)
   Genes: fig|6666666.295457.peg.4725 or fig|6666666.295457.peg.3189 or fig|6666666.295457.peg.4658 or fig|6666666.295457.peg.149 or fig|6666666.295457.peg.174

25. 4-aminobutanal:NAD+ 1-oxidoreductase, EC 1.2.1.-, 1.2.1.19, 1.2.1.3
   H2O + NAD + 4-Aminobutanal -> NADH + 2 H+ + GABA  (cytosol_0)
   Genes: (fig|6666666.295457.peg.3189 or fig|6666666.295457.peg.4725 or fig|6666666.295457.peg.174 or fig|6666666.295457.peg.149 or fig|6666666.295457.peg.4658) or fig|6666666.295457.peg.122

26. rxn05126, EC 1.2.1.-
   H2O + NAD + gamma-glutamyl-gamma-butyraldehyde -> NADH + 2 H+ + gamma-Glutamyl-GABA  (cytosol_0)
   Genes: fig|6666666.295457.peg.122

27. Urea-1-carboxylate amidohydrolase, EC 3.5.1.54
   H2O + 3 H+ + Allophanate -> 2 CO2 + 2 NH3  (cytosol_0)
   Genes: fig|6666666.295457.peg.4478 or (fig|6666666.295457.peg.3292 and fig|6666666.295457.peg.3293)